Chlorocyclohexane and chlorobenzene degradation in Clavibacter michiganensis subsp. sepedonicus (strain ATCC 33113 / JCM 9667)
Subsystem of Path2Models BMID000000140457, a genome-scale metabolic model of Clavibacter michiganensis subsp. sepedonicus (strain ATCC 33113 / JCM 9667). It holds 8 reactions and 4 genes.
The model assigns no subsystems; reactions are grouped by the KEGG pathway of their KEGG reaction, so a group may be only a fragment of its pathway. Arrows are two-way because the pipeline did not curate directions.

- H2O + trans-dienelactone <-> H(+) + maleylacetate in the intracellular. 4-carboxymethylenebut-2-en-4-olide lactonohydrolase (EC 3.1.1.45), encoded by CMS_RS08840 or CMS_RS15045. KEGG R06838.
- H2O + 4-carboxylatomethylenebut-2-en-4-olide <-> H(+) + maleylacetate in the intracellular. 4-Carboxymethylenebut-2-en-4-olide lactonohydrolase (EC 3.1.1.45), encoded by CMS_RS08840 or CMS_RS15045. KEGG R03893.
- H(+) + glycolate + Cl(-) <-> chloroacetate + H2O in the intracellular. Chloroacetic acid halidohydrolase (EC 3.8.1.10, 3.8.1.2, 3.8.1.3, 3.8.1.9), encoded by CMS_RS05410. KEGG R05287.
- H2O + 2,5-dichloro-trans-dienelactone <-> H(+) + 2,5-dichloro-4-oxohex-2-enedioate(2-) in the intracellular. 4-carboxymethylenebut-2-en-4-olide lactonohydrolase (EC 3.1.1.45), encoded by CMS_RS08840 or CMS_RS15045. KEGG R06835.
- H(+) + NADH(2-) + benzene + dioxygen <-> cis-1,2-dihydrobenzene-1,2-diol + NAD(+) in the intracellular. benzene,NADH:oxygene 1,2-oxidoreductase (EC 1.14.12.3), encoded by CMS_RS09755. KEGG R03543.
- H2O + cis-2-chloro-4-carboxylatomethylenebut-2-en-1,4-olide <-> H(+) + 2-chloromaleylacetate in the intracellular. R05511 (EC 3.1.1.45), encoded by CMS_RS08840 or CMS_RS15045. KEGG R05511.
- H2O + protoanemonin <-> H(+) + cis-Acetylacrylate in the intracellular. Protoanemonin lactonohydrolase (EC 3.1.1.45), encoded by CMS_RS08840 or CMS_RS15045. KEGG R05510.
- H2O + 2,3,5-Trichlorodienelactone <-> H(+) + 2,3,5-trichloromaleylacetic acid in the intracellular. 2,3,5-trichlorodienelactone lactonohydrolase (EC 3.1.1.45), encoded by CMS_RS08840 or CMS_RS15045. KEGG R09136.